Cell Envelope Biosynthesis in Xanthomonas campestris pv. campestris str. ATCC 33913
Subsystem of No description (dengxiao01/model_contorl), a genome-scale metabolic model of Xanthomonas campestris pv. campestris str. ATCC 33913. It holds 10 reactions and 10 genes.
The model file names no subsystems; reactions are grouped by the subsystem or pathway that their identifiers have in BiGG, VMH, KEGG or MetaCyc, so a group may be only a fragment of its pathway.

- dTDP-4-dehydro-6-deoxy-alpha-D-glucose + H2O ⇌ dTDP-alpha-D-glucose in the generic compartment 1. mnxr133780 (EC 4.2.1.46), encoded by rfbB;rmlB;XCC0621.
- alpha-D-glucosamine 6-phosphate + L-glutamate ⇌ beta-D-fructose 6-phosphate + L-glutamine in the generic compartment 1. mnxr144996 (EC 2.6.1.16), encoded by glmS;XCC0569.
- L-alanine + UDP-N-acetyl-alpha-D-muramate + ATP ⇌ H(+) + ADP + UDP-N-acetyl-alpha-D-muramoyl-L-alanine + phosphate in the generic compartment 1. mnxr152000 (EC 6.3.2.8), encoded by murC;XCC0726.
- UDP-N-acetyl-alpha-D-muramate + NADP(+) ⇌ H(+) + UDP-N-acetyl-3-O-(1-carboxyvinyl)-alpha-D-glucosamine + NADPH in the generic compartment 1. mnxr152004 (EC 1.1.1.158, 1.3.1.98), encoded by murB;XCC1787.
- UDP-N-acetyl-alpha-D-glucosamine + phosphoenolpyruvate ⇌ UDP-N-acetyl-3-O-(1-carboxyvinyl)-alpha-D-glucosamine + phosphate in the generic compartment 1. mnxr146653 (EC 2.5.1.7), encoded by murA;XCC2795.
- alpha-D-glucosamine 6-phosphate ⇌ alpha-D-glucosamine 1-phosphate in the generic compartment 1. mnxr188639 (EC 5.4.2.10), encoded by glmM;XCC2539.
- acetyl-CoA + alpha-D-glucosamine 1-phosphate ⇌ N-acetyl-alpha-D-glucosamine 1-phosphate + H(+) + CoA in the generic compartment 1. mnxr109490 (EC 2.3.1.157, 2.3.1.4), encoded by glmU;XCC0558.
- UTP + N-acetyl-alpha-D-glucosamine 1-phosphate + H(+) ⇌ UDP-N-acetyl-alpha-D-glucosamine + diphosphate in the generic compartment 1. mnxr106519 (EC 2.7.7.23), encoded by glmU;XCC0558.
- D-alanyl-D-alanine + H(+) + ADP + phosphate ⇌ 2 D-alanine + ATP in the generic compartment 1. mnxr190644 (EC 6.3.2.4), encoded by ddlA;ddlB;XCC0222 or ddlB;XCC0727.
- ethanolamine ⇌ NH4(+) + acetaldehyde in the generic compartment 1. mnxr97968 (EC 4.3.1.7), encoded by eutC;XCC2261.

Genes: glmU;XCC0558, rfbB;rmlB;XCC0621, glmS;XCC0569, murA;XCC2795, murC;XCC0726, murB;XCC1787, glmM;XCC2539, ddlA;ddlB;XCC0222, ddlB;XCC0727, eutC;XCC2261